Cardiolipin Biosynthesis CL(a-13:0/a-13:0/a-13:0/15:0) (SMP0349955)

Organism: Homo sapiens
Category: Metabolite Pathway / Metabolic

Description:
Cardiolipin (CL) is an important component of the inner mitochondrial membrane where it constitutes about 20% of the total lipid composition. It is essential for the optimal function of numerous enzymes that are involved in mitochondrial energy metabolism (Wikipedia). Cardiolipin biosynthesis occurs mainly in the mitochondria, but there also exists an alternative synthesis route for CDP-diacylglycerol that takes place in the endoplasmic reticulum. This second route may supplement this pathway. All membrane-localized enzymes are coloured dark green in the image. First, dihydroxyacetone phosphate (or glycerone phosphate) from glycolysis is used by the cytosolic enzyme glycerol-3-phosphate dehydrogenase [NAD(+)] to synthesize sn-glycerol 3-phosphate. Second, the mitochondrial outer membrane enzyme glycerol-3-phosphate acyltransferase esterifies an acyl-group to the sn-1 position of sn-glycerol 3-phosphate to form 1-acyl-sn-glycerol 3-phosphate (lysophosphatidic acid or LPA). Third, the enzyme 1-acyl-sn-glycerol-3-phosphate acyltransferase converts LPA into phosphatidic acid (PA or 1,2-diacyl-sn-glycerol 3-phosphate) by esterifying an acyl-group to the sn-2 position of the glycerol backbone. PA is then transferred to the inner mitochondrial membrane to continue cardiolipin synthesis. Fourth, magnesium-dependent phosphatidate cytidylyltransferase catalyzes the conversion of PA into CDP-diacylglycerol. Fifth, CDP-diacylglycerol--glycerol-3-phosphate 3-phosphatidyltransferase synthesizes phosphatidylglycerophosphate (PGP). Sixth, phosphatidylglycerophosphatase and protein-tyrosine phosphatase dephosphorylates PGP to form phosphatidylglycerol (PG). Last, cardiolipin synthase catalyzes the synthesis of cardiolipin by transferring a phosphatidyl group from a second CDP-diacylglycerol to PG. It requires a divalent metal cation cofactor.

Reactions among these elements:
1. Dihydroxyacetone phosphate + NADH => Glycerol 3-phosphate + NAD; catalyst: Glycerol-3-phosphate dehydrogenase [NAD(+)], cytoplasmic (GPD1)
2. Anteisotridecanoyl-CoA + Glycerol 3-phosphate => Coenzyme A + LysoPA(a-13:0/0:0); catalyst: Glycerol-3-phosphate acyltransferase (GPAM)
3. LysoPA(a-13:0/0:0) + Anteisotridecanoyl-CoA => PA(a-13:0/a-13:0) + Coenzyme A; catalyst: 1-Acyl-sn-glycerol-3-phosphate acyltransferase epsilon (AGPAT5)
4. Cytidine triphosphate + PA(a-13:0/a-13:0) => Pyrophosphate + CDP-DG(a-13:0/a-13:0); catalyst: Phosphatidate cytidylyltransferase 2 (CDS2)
5. CDP-DG(a-13:0/a-13:0) + Glycerol 3-phosphate => PGP(a-13:0/a-13:0) + Cytidine monophosphate; catalyst: CDP-diacylglycerol--glycerol-3-phosphate 3-phosphatidyltransferase, mitochondrial (PGS1)

Proteins:
Glycerol-3-phosphate dehydrogenase [NAD(+)], cytoplasmic (GPD1, P21695); 1-Acyl-sn-glycerol-3-phosphate acyltransferase epsilon (AGPAT5, Q9NUQ2); Phosphatidate cytidylyltransferase 2 (CDS2, O95674); CDP-diacylglycerol--glycerol-3-phosphate 3-phosphatidyltransferase, mitochondrial (PGS1, Q32NB8); Phosphatidylglycerophosphatase and protein-tyrosine phosphatase 1 (PTPMT1, Q8WUK0); Cardiolipin synthase (CRLS1, Q9UJA2); Glycerol-3-phosphate acyltransferase

Genes in the diagram:
GPAM

Metabolites:
Anteisotridecanoyl-CoA; CDP-DG(a-13:0/a-13:0); Coenzyme A; Cytidine monophosphate; Cytidine triphosphate; Dihydroxyacetone phosphate; Glycerol 3-phosphate; Hydrogen Ion; LysoPA(a-13:0/0:0); NAD; NADH; PA(a-13:0/a-13:0); PG(16:0/16:0); PGP(a-13:0/a-13:0); Phosphate; Pyrophosphate; Water

References:
PMID 16678169, PMID 21173190, PMID 22409430, PMID 18238778, PMID 24549054, PMID 7772607, PMID 14702039, PMID 17974005